A KEGG organism pathway
Organism: Enterobacter lignolyticus G5 (Prokaryotes > Bacteria > Enterobacteria > Pluralibacter)
Derived from the reference map by orthology, which does not show that the pathway is active here.

Interactions and regulation (reference wiring, genes placed by orthology)
- Orthophosphate is linked to phoR (relation type not given).
- phoR activates AO703_04910 [phoB] by phosphorylation.
- Nitrate/Nitrite is linked to AO703_11905 [narX] (relation type not given).
- AO703_11905 [narX] activates AO703_11910 [narL] by phosphorylation.
- AO703_11910 [narL] represses expression of AO703_01945 [frdA], AO703_01940 [frdB], AO703_01935 [frdC] and AO703_01930 [frdD].
- AO703_11910 [narL] induces expression of narZ, narH, AO703_10445 [narJ]/AO703_11885 [narJ], narI, AO703_10480 [fdnG]/AO703_10485 [fdnG], AO703_10490 [fdnH] and AO703_10495 [fdnI].
- Magnesium cation is linked to AO703_08885 [phoQ] (relation type not given).
- AO703_08885 [phoQ] activates AO703_08890 [phoP] by phosphorylation.
- AO703_08890 [phoP] induces expression of AO703_01775 [pagC] and AO703_09175 [phoN].
- Polymyxin B is linked to AO703_08885 [phoQ] (relation type not given).
- Potassium cation is linked to envZ (relation type not given).
- envZ activates ompR by phosphorylation.
- ompR induces expression of AO703_09980 [ompC]/AO703_13425 [ompC] and AO703_07895 [ompF]/AO703_09195 [ompF].
- D-Glucose 6-phosphate is linked to AO703_21295 [uhpC] (relation type not given).
- AO703_21295 [uhpC] activates AO703_21300 [uhpB].
- AO703_21300 [uhpB] activates AO703_21305 [uhpA] by phosphorylation.
- AO703_21305 [uhpA] induces expression of uhpT.
- AO703_11010 [rstB] activates AO703_11005 [rstA] by phosphorylation.
- cpxA activates AO703_00135 [cpxR] by phosphorylation.
- AO703_00135 [cpxR] induces expression of AO703_04075 [degP] and AO703_18440 [mzrA].
- AO703_18440 [mzrA] activates envZ.
- D-Glucose is linked to the complex of AO703_14435 [rcsC] + rcsF (relation type not given).
- The complex of AO703_14435 [rcsC] + rcsF activates AO703_14425 [rcsD] by phosphorylation.
- AO703_14425 [rcsD] activates the complex of rcsA + AO703_14430 [rcsB] by phosphorylation.
- AO703_12785 [sdiA] activates sirA.
- AO703_16490 [csrA] induces expression of AO703_16930 [barA].
- AO703_16930 [barA] activates sirA by phosphorylation.
- Fe3+ is linked to AO703_07100 [basS] (relation type not given).
- AO703_07100 [basS] activates AO703_07105 [basR] by phosphorylation.
- AO703_07105 [basR] induces expression of AO703_20180 [arnB].
- Copper is linked to AO703_05980 [cusS]/AO703_12065 [cusS] (relation type not given).
- AO703_05980 [cusS]/AO703_12065 [cusS] activates AO703_05985 [cusR]/AO703_12060 [cusR] by phosphorylation.
- AO703_05985 [cusR]/AO703_12060 [cusR] induces expression of AO703_05990 [cusC], AO703_05995 [cusF], AO703_06000 [cusB] and AO703_06005 [cusA].
- AO703_13890 [baeS] activates AO703_13895 [baeR] by phosphorylation.
- AO703_13895 [baeR] induces expression of AO703_13885 [mdtD] and AO703_15370 [acrD].
- AO703_13895 [baeR] represses expression of AO703_12050 [mdtA]/AO703_13870 [mdtA], AO703_12055 [mdtB]/AO703_13875 [mdtB] and AO703_13880 [mdtC].
- AO703_05620 [fimZ] induces expression of AO703_07405 [ampC].
- L-Noradrenaline/L-Adrenaline activates AO703_17930 [qseC].
- AO703_17930 [qseC] activates AO703_17925 [qseB] by phosphorylation.
- AO703_17925 [qseB] induces expression of AO703_12825 [fliC], fliA, AO703_12660 [motA], AO703_12670 [flhD]/AO703_12995 [flhD]/AO703_20215 [flhD] and AO703_12665 [flhC]/AO703_13000 [flhC]/AO703_20210 [flhC].
- Potassium cation activates AO703_06695 [kdpD].
- AO703_06695 [kdpD] activates AO703_06690 [kdpE] by phosphorylation.
- AO703_06690 [kdpE] induces expression of AO703_06710 [kdpA], AO703_06705 [kdpB], AO703_06700 [kdpC] and kdpF.
- Ubiquinone/Menaquinone/2-Demethylmenaquinone inhibits AO703_18975 [arcB].
- AO703_18975 [arcB] activates AO703_03315 [arcA] by phosphorylation.
- AO703_14525 [tctE] activates AO703_14530 [tctD] by phosphorylation.
- AO703_14530 [tctD] induces expression of AO703_14545 [tctA], AO703_14540 [tctB] and AO703_14535 [tctC].
- AO703_04090 [glnD] activates AO703_15860 [glnB].
- AO703_15860 [glnB] activates glnL.
- glnL activates glnG by phosphorylation.
- glnG induces expression of glnA.
- Zinc cation/Lead is linked to AO703_01155 [zraS] (relation type not given).
- AO703_01155 [zraS] activates AO703_01160 [zraR] by phosphorylation.
- AO703_01160 [zraR] induces expression of zraP/AO703_01470 [zraP].
- Nitrogen is linked to glnL (relation type not given).
- L-Noradrenaline/L-Adrenaline is linked to AO703_17930 [qseC] (relation type not given).
- AO703_17930 [qseC] indirectly activates AO703_15875 [glrK].
- AO703_15875 [glrK] activates the complex of AO703_15865 [glrR] + AO703_18940 [rpoN] by phosphorylation.
- The complex of AO703_12650 [cheA] + AO703_18255 [aer] group (AO703_18255 [aer], AO703_03020 [tsr], AO703_10760 [tsr], AO703_12640 [tar], AO703_20660 [tar], AO703_10960 [trg], AO703_12635 [tap], AO703_02240 [mcp], AO703_06990 [mcp], AO703_11925 [mcp], AO703_16725 [mcp], AO703_17830 [mcp], AO703_20220 [mcp]) + AO703_12645 [cheW] activates AO703_12620 [cheY], AO703_12625 [cheB] and AO703_14595 [cheV] by phosphorylation.
- AO703_12625 [cheB] inhibits AO703_18255 [aer] group by demethylation.
- AO703_12630 [cheR] activates AO703_18255 [aer] group by methylation.
- Citrate is linked to AO703_17620 [dpiB] (relation type not given).
- AO703_17620 [dpiB] activates dpiA by phosphorylation.
- dpiA induces expression of AO703_06395 [citC]/AO703_17605 [citC], AO703_17600 [citD], AO703_17595 [citE], AO703_17590 [citF], AO703_17585 [citX], AO703_17580 [citG] and AO703_06390 [citT].
- Fumarate is linked to AO703_13505 [dcuS] (relation type not given).
- AO703_13505 [dcuS] activates AO703_13510 [dcuR] by phosphorylation.
- AO703_13510 [dcuR] induces expression of AO703_12700 [dcuB].
- Tetrathionate is linked to AO703_11440 [ttrS] (relation type not given).
- AO703_11440 [ttrS] activates AO703_11435 [ttrR] by phosphorylation.
- AO703_11435 [ttrR] induces expression of AO703_11455 [ttrA], AO703_11445 [ttrB] and AO703_11450 [ttrC].
- Pyruvate activates AO703_14065 [btsS].
- AO703_14065 [btsS] activates AO703_14060 [btsR] by phosphorylation.
- AO703_14060 [btsR] induces expression of AO703_03015 [btsT].
- Pyruvate activates AO703_15040 [pyrS].
- AO703_15040 [pyrS] activates AO703_15045 [pyrR] by phosphorylation.
- AO703_15045 [pyrR] induces expression of AO703_20435 [oxlT].
- AO703_08585 [flgM] inhibits fliA.

Genes
- phoR (AO703_04915): phosphate regulon sensor protein [K07636; EC 2.7.13.3]
- AO703_04910: two-component system response regulator [K07657]
- AO703_21525: phosphate ABC transporter substrate-binding protein [K02040]
- AO703_08885: sensor protein PhoQ [K07637; EC 2.7.13.3]
- AO703_08890: two-component system response regulator [K07660]
- AO703_01775: hypothetical protein [K07804]
- AO703_09175: acid phosphatase [K09474; EC 3.1.3.2]
- envZ (AO703_19760): osmolarity sensor protein [K07638; EC 2.7.13.3]
- ompR (AO703_19765): two-component system response regulator [K07659]
- AO703_09980: hypothetical protein [K09475]
- AO703_13425: hypothetical protein [K09475]
- AO703_07895: porin [K09476]
- AO703_09195: hypothetical protein [K09476]
- cpxA (AO703_00130): two-component sensor protein [K07640; EC 2.7.13.3]
- AO703_00135: two-component system response regulator [K07662]
- AO703_18440: EnvZ/OmpR regulon moderator [K25864]
- AO703_11010: sensor protein RstB [K07639; EC 2.7.13.3]
- AO703_11005: two-component system response regulator [K07661]
- AO703_04075: serine endoprotease [K04771; EC 3.4.21.107]
- AO703_13890: histidine kinase [K07642; EC 2.7.13.3]
- AO703_13895: two-component system response regulator [K07664]
- AO703_12050: cobalt transporter [K07799]
- AO703_13870: multidrug transporter [K07799]
- AO703_12055: acriflavine resistance protein B [K07788]
- AO703_13875: multidrug transporter [K07788]
- AO703_13880: multidrug transporter [K07789]
- AO703_13885: transporter [K18326]
- AO703_15370: multidrug transporter [K18324]
- AO703_07100: sensor protein BasS/PmrB [K07643; EC 2.7.13.3]
- AO703_07105: two-component system response regulator [K07771]
- AO703_20180: UDP-4-amino-4-deoxy-L-arabinose-oxoglutarate aminotransferase [K07806; EC 2.6.1.87]
- AO703_05980: histidine kinase [K07644; EC 2.7.13.3]
- AO703_12065: histidine kinase [K07644; EC 2.7.13.3]
- AO703_05985: two-component system response regulator [K07665]
- AO703_12060: two-component system response regulator [K07665]
- AO703_05990: copper transporter [K07796]
- AO703_05995: copper ABC transporter substrate-binding protein [K07810]
- AO703_06000: copper resistance protein [K07798]
- AO703_06005: cation transporter [K07787]
- AO703_17930: sensor protein QseC [K07645; EC 2.7.13.3]
- AO703_17925: two-component system response regulator [K07666]
- AO703_12670: transcriptional regulator [K02403]
- AO703_12995: hypothetical protein [K02403]
- AO703_20215: hypothetical protein [K02403]
- AO703_12665: transcriptional regulator [K02402]
- AO703_13000: transcriptional regulator [K02402]
- AO703_20210: transcriptional regulator [K02402]
- AO703_12825: flagellin [K02406]
- fliA (AO703_12820): flagellar biosynthesis sigma factor [K02405]
- AO703_12660: flagellar motor stator protein MotA [K02556]
- AO703_06695: sensor protein KdpD [K07646; EC 2.7.13.3]
- AO703_06690: two-component system response regulator [K07667]
- AO703_06710: potassium-transporting ATPase subunit A [K01546]
- AO703_06705: potassium-transporting ATPase subunit B [K01547; EC 7.2.2.6]
- AO703_06700: potassium-transporting ATPase subunit C [K01548]
- kdpF (AO703_06715): potassium-transporting ATPase subunit F [K01545]
- AO703_18975: aerobic respiration control sensor protein ArcB [K07648; EC 2.7.13.3]
- AO703_03315: two-component system response regulator [K07773]
- AO703_14525: histidine kinase [K07649; EC 2.7.13.3]
- AO703_14530: two-component system response regulator [K07774]
- AO703_14545: tripartite tricarboxylate transporter TctA [K07793]
- AO703_14540: hypothetical protein [K07794]
- AO703_14535: tricarboxylic transporter [K07795]
- dnaA (AO703_21430): chromosomal replication initiation protein [K02313]
- AO703_17680: D-alanine--poly(phosphoribitol) ligase [K03367; EC 6.1.1.13]
- AO703_17675: cytochrome C552 [K03739]
- AO703_17685: cytochrome C [K14188; EC 6.1.1.13]
- AO703_17670: DltD [K03740]
- AO703_06190: outer membrane receptor protein [K19611]
- AO703_17620: histidine kinase [K07700; EC 2.7.13.3]
- dpiA (AO703_17625): two-component response regulator DpiA [K07702]
- AO703_06395: [citrate [pro-3S]-lyase] ligase [K01910; EC 6.2.1.22]
- AO703_17605: citrate (pro-3S)-lyase [K01910; EC 6.2.1.22]
- AO703_17600: citrate lyase subunit gamma [K01646]
- AO703_17595: citrate lyase subunit beta [K01644; EC 4.1.3.34]
- AO703_17590: citrate lyase subunit alpha [K01643; EC 2.8.3.10]
- AO703_17585: apo-citrate lyase phosphoribosyl-dephospho-CoA transferase [K05964; EC 2.7.7.61]
- AO703_17580: 2-(5'-triphosphoribosyl)-3'-dephospho CoA synthase [K05966; EC 2.4.2.52]
- AO703_06390: citrate:succinate antiporter [K09477]
- AO703_13505: histidine kinase [K07701; EC 2.7.13.3]
- AO703_13510: transcriptional regulator [K07703]
- AO703_12700: C4-dicarboxylate transporter [K07792]
- AO703_10515: NAD-dependent malic enzyme [K00027; EC 1.1.1.38]
- AO703_13535: malate dehydrogenase [K00027; EC 1.1.1.38]
- AO703_13545: malate permease [K11616]
- AO703_14065: histidine kinase [K27882; EC 2.7.13.3]
- AO703_14060: two-component system response regulator [K27883]
- AO703_03015: carbon starvation protein A [K23676]
- AO703_15040: hypothetical protein [K27884; EC 2.7.13.3]
- AO703_15045: LytTR family transcriptional regulator [K27885]
- AO703_20435: hypothetical protein [K08177]
- AO703_11905: nitrate/nitrite sensor protein NarX [K07673; EC 2.7.13.3]
- AO703_11910: two-component system response regulator [K07684]
- narZ (AO703_10455): nitrate reductase [K00370; EC 1.7.5.1, 1.7.99.-]
- narZ (AO703_11895): nitrate reductase [K00370; EC 1.7.5.1, 1.7.99.-]
- narH (AO703_10450): nitrate reductase [K00371; EC 1.7.5.1, 1.7.99.-]
- narH (AO703_11890): nitrate reductase [K00371; EC 1.7.5.1, 1.7.99.-]
- narI (AO703_10440): nitrate reductase [K00374; EC 1.7.5.1, 1.7.99.-]
- narI (AO703_11880): nitrate reductase [K00374; EC 1.7.5.1, 1.7.99.-]
- AO703_10445: nitrate reductase [K00373]
- AO703_11885: nitrate reductase [K00373]
- AO703_10480: sulfate ABC transporter substrate-binding protein [K08348; EC 1.17.5.3]
- AO703_10485: formate dehydrogenase [K08348; EC 1.17.5.3]
- AO703_10490: formate dehydrogenase [K08349]
- AO703_10495: formate dehydrogenase [K08350]
- AO703_01945: fumarate reductase [K00244; EC 1.3.5.1]
- AO703_01940: fumarate reductase [K00245; EC 1.3.5.1]
- AO703_01935: fumarate reductase [K00246]
- AO703_01930: fumarate reductase [K00247]
- AO703_21295: transcriptional regulator [K07783]
- AO703_21300: histidine kinase [K07675; EC 2.7.13.3]
- AO703_21305: two-component system response regulator [K07686]
- uhpT (AO703_21290): antiporter [K07784]
- rcsF (AO703_04240): colanic acid biosynthesis protein RcsF [K06080]
- AO703_14435: histidine kinase [K07677; EC 2.7.13.3]
- AO703_14425: phosphotransfer intermediate protein in two-component regulatory system with RcsBC [K07676; EC 2.7.13.3]
- rcsA (AO703_12920): capsule biosynthesis protein CapA [K07781]
- AO703_14430: two-component system response regulator [K07687]
- AO703_16930: histidine kinase [K07678; EC 2.7.13.3]
- sirA (AO703_12775): two-component system response regulator [K07689]
- AO703_12785: LuxR family transcriptional regulator [K07782]
- AO703_16490: carbon storage regulator [K03563]
- AO703_05620: two-component system response regulator [K07688]
- AO703_07405: class C beta-lactamase [K01467; EC 3.5.2.6]
- AO703_10815: spore coat protein U [K27078]
- AO703_10830: spore coat protein U [K27078]
- AO703_07205: long polar fimbrial chaperone LpfB [K07346]
- AO703_08725: long polar fimbrial chaperone LpfB [K07346]
- AO703_10825: pilus assembly protein PapD [K07346]
- AO703_11415: long polar fimbrial chaperone LpfB [K07346]
- AO703_18290: molecular chaperone FimC [K07346]
- lfpB (AO703_21540): fimbrial chaperone protein [K07346]
- AO703_03965: fimbrial assembly protein [K07347]
- AO703_07200: fimbrial assembly protein [K07347]
- AO703_08720: fimbrial assembly protein [K07347]
- AO703_10820: fimbrial protein [K07347]
- AO703_11410: fimbrial assembly protein [K07347]
- AO703_13930: fimbrial protein [K07347]
- AO703_18285: outer membrane usher protein [K07347]
- AO703_21535: fimbrial protein [K07347]
- AO703_04090: protein-PII uridylyltransferase [K00990; EC 2.7.7.59]
- AO703_15860: transcriptional regulator [K04751]
- glnL (AO703_21760): nitrogen regulation protein NR(II) [K07708; EC 2.7.13.3]
- glnG (AO703_21755): nitrogen regulation protein NR(I) [K07712]
- glnA (AO703_21765): glutamine synthetase [K01915; EC 6.3.1.2]
- AO703_01155: sensor protein ZraS [K07709; EC 2.7.13.3]
- AO703_01160: transcriptional regulator [K07713]
- zraP (AO703_01150): zinc resistance protein [K07803]
- AO703_01470: hypothetical protein [K07803]
- AO703_17170: acetyl-CoA acetyltransferase [K00626; EC 2.3.1.9]
- AO703_20345: C4-dicarboxylate transporter [K11103]
- AO703_18940: RNA polymerase sigma-54 factor [K03092]
- AO703_15875: histidine kinase [K07711; EC 2.7.13.3]
- AO703_15865: response regulator GlrR [K07715]
- AO703_09895: hydrogenase 2 small subunit [K06282; EC 1.12.99.6]
- AO703_09910: hydrogenase 2 large subunit [K06281; EC 1.12.99.6]
- AO703_12630: chemotaxis protein CheR [K00575; EC 2.1.1.80]
- AO703_02240: chemotaxis protein [K03406]
- AO703_06990: chemotaxis protein [K03406]
- AO703_11925: chemotaxis protein [K03406]
- AO703_16725: chemotaxis protein [K03406]
- AO703_17830: chemotaxis protein [K03406]
- AO703_20220: chemotaxis protein [K03406]
- AO703_03020: chemotaxis protein [K05874]
- AO703_10760: chemotaxis protein [K05874]
- AO703_12640: chemotaxis protein [K05875]
- AO703_20660: chemotaxis protein [K05875]
- AO703_10960: chemotaxis protein [K05876]
- AO703_12635: methyl-accepting protein IV [K05877]
- AO703_18255: aerotaxis receptor Aer [K03776]
- AO703_12645: chemotaxis protein CheW [K03408]
- AO703_12650: chemotaxis protein CheA [K03407; EC 2.7.13.3]
- AO703_12620: two-component system response regulator [K03413]
- AO703_12625: chemotaxis protein [K03412; EC 3.1.1.61, 3.5.1.44]
- AO703_14595: chemotaxis protein CheV [K03415]
- AO703_11440: histidine kinase [K13040; EC 2.7.13.3]
- AO703_11435: two-component system response regulator [K13041]
- AO703_11455: tetrathionate reductase subunit A [K08357]
- AO703_11445: tetrathionate reductase subunit B [K08358]
- AO703_11450: tetrathionate reductase subunit C [K08359]
- artP (AO703_06510): arginine transporter ATP-binding subunit [K10004; EC 7.4.2.1]
- AO703_06515: amino acid ABC transporter permease [K10002]
- AO703_06520: amino acid ABC transporter permease [K10003]
- AO703_06525: amino acid transporter [K10001]
- AO703_19575: Crp/Fnr family transcriptional regulator [K10914]
- AO703_10765: glutaminase A [K01425; EC 3.5.1.2]
- AO703_13305: glutaminase A [K01425; EC 3.5.1.2]
- AO703_06865: cytochrome d terminal oxidase subunit 1 [K00425; EC 7.1.1.7]
- AO703_10270: cytochrome D ubiquinol oxidase subunit I [K00425; EC 7.1.1.7]
- AO703_06870: cytochrome d ubiquinol oxidase subunit 2 [K00426; EC 7.1.1.7]
- AO703_10265: ubiquinol oxidase subunit II [K00426; EC 7.1.1.7]
- AO703_17975: hypothetical protein [K12340]
- AO703_13830: polysaccharide export protein Wza [K01991]
- AO703_13825: protein tyrosine phosphatase [K25307; EC 3.1.3.48]
- AO703_13820: tyrosine protein kinase [K16692; EC 2.7.10.3]
- AO703_00655: UDP-N-acetylglucosamine 2-epimerase [K01791; EC 5.1.3.14]
- AO703_13660: UDP-N-acetylglucosamine 2-epimerase [K01791; EC 5.1.3.14]
- wecC (AO703_00660): UDP-N-acetyl-D-mannosamine dehydrogenase [K02472; EC 1.1.1.336]
- AO703_07030: acyl-CoA thioesterase [K01051; EC 3.1.1.11]
- AO703_08585: flagellar biosynthesis anti-sigma factor FlgM [K02398]

The pathway described above: Two-component system - Enterobacter lignolyticus G5
KEGG pathway kle02020
Class: Environmental Information Processing > Signal transduction

Two-component signal transduction systems enable bacteria to sense, respond, and adapt to changes in their environment or in their intracellular state. Each two-component system consists of a sensor protein-histidine kinase (HK) and a response regulator (RR). In the prototypical two-component pathway, the sensor HK phosphorylates its own conserved His residue in response to a signal(s) in the environment. Subsequently, the phosphoryl group of HK is transferred onto a specific Asp residue on the RR. The activated RR can then effect changes in cellular physiology, often by regulating gene expression. Two-component pathways thus often enable cells to sense and respond to stimuli by inducing changes in transcription.
